One subsystem of YL45 (AGStecher/OMM12-Resource), a genome-scale metabolic model of Turicimonas muris: 3 reactions and 2 genes.

reaction | equation | compartment | EC | gene rule | PMID
ATP:L-glutamate 5-phosphotransferase | ATP + L-Glutamate <-> ADP + L-Glutamyl 5-phosphate | cytosol | 2.7.2.11 | QQQ98026_1 | -
L-glutamate-5-semialdehyde:NADP+ 5-oxidoreductase (phosphorylating) | H+ + NADPH + L-Glutamyl 5-phosphate -> Phosphate + NADP + L-Glutamate5-semialdehyde | cytosol | 1.2.1.41 | QQQ96986_1 | -
(S)-4-Amino-5-oxopentanoate:NADP+ 5-oxidoreductase | NADPH + L-Glutamyl 1-phosphate -> Phosphate + NADP + L-Glutamate1-semialdehyde | cytosol | 1.2.1.41 | QQQ96986_1 | -

Subsystem: L-proline biosynthesis I